Pathway: 2-Oxocarboxylic acid metabolism - Pseudomonas tolaasii
KEGG pathway ptol01210
Organism: Pseudomonas tolaasii (Prokaryotes > Bacteria > other Gammaproteobacteria > Pseudomonas)
Derived from the reference map by orthology, which does not show that the pathway is active here.
Only part of this genome's gene assignments is listed here.
Class: Pathway map

## Valine/isoleucine biosynthesis, pyruvate => valine / 2-oxobutanoate => isoleucine (module M00019, complete in this genome)
(1) Pyruvate => (S)-2-Acetolactate. (S)-2-Acetolactate + CO2 <=> 2 Pyruvate (R00226, EC 2.2.1.6). Catalysed by acetolactate synthase I/II/III large subunit: I7845_07415, I7845_24615; acetolactate synthase I/III small subunit: ilvN (I7845_24610).
(2) (S)-2-Acetolactate <=> 3-Hydroxy-3-methyl-2-oxobutanoic acid (R05071, EC 1.1.1.86). Catalysed by ketol-acid reductoisomerase: ilvC (I7845_24605).
(3) 3-Hydroxy-3-methyl-2-oxobutanoic acid => (R)-2,3-Dihydroxy-3-methylbutanoate. (R)-2,3-Dihydroxy-3-methylbutanoate + NADP+ <=> 3-Hydroxy-3-methyl-2-oxobutanoic acid + NADPH + H+ (R04440, EC 1.1.1.86). Catalysed by ketol-acid reductoisomerase: ilvC.
- Alternative to steps 2-3: (S)-2-Acetolactate => (R)-2,3-Dihydroxy-3-methylbutanoate. (R)-2,3-Dihydroxy-3-methylbutanoate + NADP+ <=> (S)-2-Acetolactate + NADPH + H+ (R04439, EC 1.1.1.86). Catalysed by ketol-acid reductoisomerase: ilvC.
(4) (R)-2,3-Dihydroxy-3-methylbutanoate => 3-Methyl-2-oxobutanoic acid. (R)-2,3-Dihydroxy-3-methylbutanoate <=> 3-Methyl-2-oxobutanoic acid + H2O (R04441, EC 4.2.1.9). Catalysed by dihydroxy-acid dehydratase: ilvD (I7845_27280).
(5) 3-Methyl-2-oxobutanoic acid <=> L-Valine. Reaction R01214.
(6) New starting compound: 2-Oxobutanoate => (S)-2-Aceto-2-hydroxybutanoate. Pyruvate + 2-Oxobutanoate <=> (S)-2-Aceto-2-hydroxybutanoate + CO2 (R08648, EC 2.2.1.6). Catalysed by acetolactate synthase I/II/III large subunit: I7845_07415, I7845_24615; acetolactate synthase I/III small subunit: ilvN.
(7) (S)-2-Aceto-2-hydroxybutanoate <=> (R)-3-Hydroxy-3-methyl-2-oxopentanoate (R05069, EC 1.1.1.86). Catalysed by ketol-acid reductoisomerase: ilvC.
(8) (R)-3-Hydroxy-3-methyl-2-oxopentanoate => (R)-2,3-Dihydroxy-3-methylpentanoate. (R)-2,3-Dihydroxy-3-methylpentanoate + NADP+ <=> (R)-3-Hydroxy-3-methyl-2-oxopentanoate + NADPH + H+ (R05068, EC 1.1.1.86). Catalysed by ketol-acid reductoisomerase: ilvC.
(9) (R)-2,3-Dihydroxy-3-methylpentanoate => (S)-3-Methyl-2-oxopentanoic acid. (R)-2,3-Dihydroxy-3-methylpentanoate <=> (S)-3-Methyl-2-oxopentanoic acid + H2O (R05070, EC 4.2.1.9). Catalysed by dihydroxy-acid dehydratase: ilvD.
(10) (S)-3-Methyl-2-oxopentanoic acid <=> L-Isoleucine. Reaction R02199.

## Citrate cycle, first carbon oxidation, oxaloacetate => 2-oxoglutarate (module M00010, complete in this genome)
(1) Oxaloacetate + Acetyl-CoA => Citrate. Citrate + CoA <=> Acetyl-CoA + H2O + Oxaloacetate (R00351, EC 2.3.3.1, 2.3.3.5). Catalysed by citrate synthase: gltA (I7845_08850); 2-methylcitrate synthase: prpC (I7845_21580).
(2) Citrate => Isocitrate. Citrate <=> cis-Aconitate + H2O (R01325, EC 4.2.1.3). Catalysed by aconitate hydratase 2 / 2-methylisocitrate dehydratase: acnB (I7845_12885); aconitate hydratase A / 2-methylisocitrate dehydratase: acnA (I7845_07615), acnA (I7845_11655). Then: Isocitrate <=> cis-Aconitate + H2O (R01900, EC 4.2.1.3). Catalysed by aconitate hydratase 2 / 2-methylisocitrate dehydratase: acnB; aconitate hydratase A / 2-methylisocitrate dehydratase: acnA. Alternatively: Citrate <=> Isocitrate (R01324, EC 4.2.1.3). Catalysed by aconitate hydratase 2 / 2-methylisocitrate dehydratase: acnB; aconitate hydratase A / 2-methylisocitrate dehydratase: acnA.
(3) Isocitrate => 2-Oxoglutarate. Isocitrate + NADP+ <=> Oxalosuccinate + NADPH + H+ (R01899, EC 1.1.1.42). Catalysed by isocitrate dehydrogenase: icd (I7845_17605), I7845_17610. Then: Oxalosuccinate <=> 2-Oxoglutarate + CO2 (R00268, EC 1.1.1.42). Catalysed by isocitrate dehydrogenase: icd, I7845_17610. Alternatively: Isocitrate + NADP+ <=> 2-Oxoglutarate + CO2 + NADPH + H+ (R00267, EC 1.1.1.42). Catalysed by isocitrate dehydrogenase: icd, I7845_17610.

## Ornithine biosynthesis, glutamate => ornithine (module M00028, complete in this genome)
(1) L-Glutamate => N-Acetyl-L-glutamate. Acetyl-CoA + L-Glutamate <=> CoA + N-Acetyl-L-glutamate (R00259, EC 2.3.1.1). Catalysed by glutamate N-acetyltransferase / amino-acid N-acetyltransferase: argJ (I7845_23150); amino-acid N-acetyltransferase: argA (I7845_27665).
(2) N-Acetyl-L-glutamate => N-Acetyl-L-glutamate 5-phosphate. ATP + N-Acetyl-L-glutamate <=> ADP + N-Acetyl-L-glutamate 5-phosphate (R02649, EC 2.7.2.8). Catalysed by acetylglutamate kinase: argB (I7845_28225).
(3) N-Acetyl-L-glutamate 5-phosphate => N-Acetyl-L-glutamate 5-semialdehyde. Reaction R03443.
(4) N-Acetyl-L-glutamate 5-semialdehyde => N-Acetylornithine. Reaction R02283.
(5) N-Acetylornithine => L-Ornithine. N-Acetylornithine + H2O <=> Acetate + L-Ornithine (R00669, EC 3.5.1.16). Catalysed by acetylornithine deacetylase: argE (I7845_16065), argE (I7845_19560), argE (I7845_27670). Alternatively: N-Acetylornithine + L-Glutamate <=> L-Ornithine + N-Acetyl-L-glutamate (R02282, EC 2.3.1.35). Catalysed by glutamate N-acetyltransferase / amino-acid N-acetyltransferase: argJ.

## Leucine biosynthesis, 2-oxoisovalerate => 2-oxoisocaproate (module M00432, complete in this genome)
(1) 3-Methyl-2-oxobutanoic acid + Acetyl-CoA => alpha-Isopropylmalate. alpha-Isopropylmalate + CoA <=> Acetyl-CoA + 3-Methyl-2-oxobutanoic acid + H2O (R01213, EC 2.3.3.13). Catalysed by 2-isopropylmalate synthase: leuA (I7845_23805).
(2) alpha-Isopropylmalate => (2R,3S)-3-Isopropylmalate. alpha-Isopropylmalate <=> 2-Isopropylmaleate + H2O (R03968, EC 4.2.1.33). Catalysed by 3-isopropylmalate/(R)-2-methylmalate dehydratase large subunit: leuC (I7845_09365), leuC (I7845_19250); 3-isopropylmalate/(R)-2-methylmalate dehydratase small subunit: leuD (I7845_09370), leuD (I7845_19245). Then: (2R,3S)-3-Isopropylmalate <=> 2-Isopropylmaleate + H2O (R04001, EC 4.2.1.33). Catalysed by 3-isopropylmalate/(R)-2-methylmalate dehydratase large subunit: leuC; 3-isopropylmalate/(R)-2-methylmalate dehydratase small subunit: leuD.
(3) (2R,3S)-3-Isopropylmalate => 4-Methyl-2-oxopentanoate. (2R,3S)-3-Isopropylmalate + NAD+ <=> (2S)-2-Isopropyl-3-oxosuccinate + NADH + H+ (R04426, EC 1.1.1.85). Catalysed by 3-isopropylmalate dehydrogenase: leuB (I7845_19235). Then: 4-Methyl-2-oxopentanoate + CO2 <=> (2S)-2-Isopropyl-3-oxosuccinate (R01652). Non-enzymatic.

## Isoleucine biosynthesis, pyruvate => 2-oxobutanoate (module M00535, partly present)
(1) Pyruvate => (R)-2-Methylmalate. Reaction R07399.
(2) (R)-2-Methylmalate => 2-Methylmaleate. (R)-2-Methylmalate <=> 2-Methylmaleate + H2O (R03896, EC 4.2.1.35). Catalysed by 3-isopropylmalate/(R)-2-methylmalate dehydratase large subunit: leuC; 3-isopropylmalate/(R)-2-methylmalate dehydratase small subunit: leuD.
(3) 2-Methylmaleate => D-erythro-3-Methylmalate. 2-Methylmaleate + H2O <=> D-erythro-3-Methylmalate (R03898, EC 4.2.1.35). Catalysed by 3-isopropylmalate/(R)-2-methylmalate dehydratase large subunit: leuC; 3-isopropylmalate/(R)-2-methylmalate dehydratase small subunit: leuD.
(4) D-erythro-3-Methylmalate => 2-Oxobutanoate. 2-Oxobutanoate + CO2 + NADH + H+ <=> D-erythro-3-Methylmalate + NAD+ (R00994, EC 1.1.1.85). Catalysed by 3-isopropylmalate dehydrogenase: leuB.

## Further reactions
- 4-Phospho-L-aspartate => L-Aspartate 4-semialdehyde. L-Aspartate 4-semialdehyde + Orthophosphate + NADP+ <=> 4-Phospho-L-aspartate + NADPH + H+ (R02291, EC 1.2.1.11). Catalysed by aspartate-semialdehyde dehydrogenase: asd (I7845_19230).
- L-Aspartate 4-semialdehyde => L-2,4-Diaminobutanoate. L-Glutamate + L-Aspartate 4-semialdehyde <=> 2-Oxoglutarate + L-2,4-Diaminobutanoate (R06977, EC 2.6.1.76). Catalysed by diaminobutyrate-2-oxoglutarate transaminase: I7845_15685.
- 2-Oxoglutarate <=> L-Glutamate. L-Alanine + 2-Oxoglutarate <=> Pyruvate + L-Glutamate (R00258, EC 2.6.1.2). Catalysed by alanine-synthesizing transaminase: I7845_08465.
- Links 2-Oxoglutarate + L-Phenylalanine and L-Glutamate + Phenylpyruvate. L-Phenylalanine + 2-Oxoglutarate <=> Phenylpyruvate + L-Glutamate (R00694, EC 2.6.1.1). Catalysed by aspartate aminotransferase: I7845_10285, I7845_13200, I7845_19840; aspartate aminotransferase: I7845_20640.
- Links 2-Oxoglutarate + L-Tyrosine and L-Glutamate + 3-(4-Hydroxyphenyl)pyruvate. L-Tyrosine + 2-Oxoglutarate <=> 3-(4-Hydroxyphenyl)pyruvate + L-Glutamate (R00734, EC 2.6.1.1). Catalysed by aspartate aminotransferase: I7845_10285, I7845_13200, I7845_19840; aspartate aminotransferase: I7845_20640.
- 2-Oxoglutarate => Succinyl-CoA. 2-Oxoglutarate + CoA + NAD+ <=> Succinyl-CoA + CO2 + NADH + H+ (R08549, EC 1.2.1.105). Catalysed by 2-oxoglutarate dehydrogenase E1 component: I7845_08875; dihydrolipoyl dehydrogenase: lpdA (I7845_08885), lpdA (I7845_18705); 2-oxoglutarate dehydrogenase E2 component (dihydrolipoamide succinyltransferase): odhB (I7845_08880).
- 2-Oxoadipate => Glutaryl-CoA. 2-Oxoadipate + CoA + NAD+ <=> Glutaryl-CoA + CO2 + NADH + H+ (R01933, EC 1.2.1.-). Catalysed by dihydrolipoyl dehydrogenase: lpdA; 2-oxoglutarate dehydrogenase E2 component (dihydrolipoamide succinyltransferase): odhB.
- Pyruvate => Acetyl-CoA. Pyruvate + CoA + NAD+ <=> Acetyl-CoA + CO2 + NADH + H+ (R00209, EC 1.2.1.104). Catalysed by pyruvate dehydrogenase E1 component: aceE (I7845_02365), mdeB (I7845_15780); dihydrolipoyl dehydrogenase: lpdA; pyruvate dehydrogenase E2 component (dihydrolipoyllysine-residue acetyltransferase): aceF (I7845_02360).
- 3-Methyl-2-oxobutanoic acid => 2-Methylpropanoyl-CoA. 3-Methyl-2-oxobutanoic acid + CoA + NAD+ <=> 2-Methylpropanoyl-CoA + CO2 + NADH + H+ (R01210, EC 1.2.1.25). Catalysed by 2-oxoisovalerate dehydrogenase E1 component subunit alpha: I7845_18690; dihydrolipoyl dehydrogenase: lpdA; 2-oxoisovalerate dehydrogenase E2 component (dihydrolipoyl transacylase): I7845_18700.
- (S)-3-Methyl-2-oxopentanoic acid => (S)-2-Methylbutanoyl-CoA. (S)-3-Methyl-2-oxopentanoic acid + CoA + NAD+ <=> (S)-2-Methylbutanoyl-CoA + CO2 + NADH + H+ (R03171, EC 1.2.1.25). Catalysed by 2-oxoisovalerate dehydrogenase E1 component subunit alpha: I7845_18690; dihydrolipoyl dehydrogenase: lpdA; 2-oxoisovalerate dehydrogenase E2 component (dihydrolipoyl transacylase): I7845_18700.
- Oxaloacetate <=> L-Aspartate. L-Aspartate + 2-Oxoglutarate <=> Oxaloacetate + L-Glutamate (R00355, EC 2.6.1.1). Catalysed by aspartate aminotransferase: I7845_10285, I7845_13200, I7845_19840; aspartate aminotransferase: I7845_20640.
- alpha-Isopropylmalate => (2R,3S)-3-Isopropylmalate. (2R,3S)-3-Isopropylmalate <=> alpha-Isopropylmalate (R10170, EC 4.2.1.33). Catalysed by 3-isopropylmalate/(R)-2-methylmalate dehydratase large subunit: leuC; 3-isopropylmalate/(R)-2-methylmalate dehydratase small subunit: leuD.
- (2R,3S)-3-Isopropylmalate => 4-Methyl-2-oxopentanoate. (2R,3S)-3-Isopropylmalate + NAD+ <=> 4-Methyl-2-oxopentanoate + CO2 + NADH + H+ (R10052, EC 1.1.1.85). Catalysed by 3-isopropylmalate dehydrogenase: leuB.
- 4-Methyl-2-oxopentanoate => 3-Methylbutanoyl-CoA. 4-Methyl-2-oxopentanoate + CoA + NAD+ <=> 3-Methylbutanoyl-CoA + CO2 + NADH + H+ (R01651, EC 1.2.1.25). Catalysed by 2-oxoisovalerate dehydrogenase E1 component subunit alpha: I7845_18690; dihydrolipoyl dehydrogenase: lpdA; 2-oxoisovalerate dehydrogenase E2 component (dihydrolipoyl transacylase): I7845_18700.
- 2-(2'-Methylthio)ethylmalic acid <=> 3-(2'-Methylthio)ethylmalic acid (R08620, EC 4.2.1.170). Catalysed by 3-isopropylmalate/(R)-2-methylmalate dehydratase large subunit: leuC.
- 2-(3'-Methylthio)propylmalic acid <=> 3-(3'-Methylthio)propylmalic acid (R08624, EC 4.2.1.170). Catalysed by 3-isopropylmalate/(R)-2-methylmalate dehydratase large subunit: leuC.
- 2-(4'-Methylthio)butylmalic acid <=> 3-(4'-Methylthio)butylmalic acid (R08628, EC 4.2.1.170). Catalysed by 3-isopropylmalate/(R)-2-methylmalate dehydratase large subunit: leuC.
- 2-(5'-Methylthio)pentylmalic acid <=> 3-(5'-Methylthio)pentylmalic acid (R08634, EC 4.2.1.170). Catalysed by 3-isopropylmalate/(R)-2-methylmalate dehydratase large subunit: leuC.
- 2-(6'-Methylthio)hexylmalic acid <=> 3-(6'-Methylthio)hexylmalic acid (R08641, EC 4.2.1.170). Catalysed by 3-isopropylmalate/(R)-2-methylmalate dehydratase large subunit: leuC.
- 2-(7'-Methylthio)heptylmalic acid <=> 3-(7'-Methylthio)heptylmalic acid (R08645, EC 4.2.1.170). Catalysed by 3-isopropylmalate/(R)-2-methylmalate dehydratase large subunit: leuC.

## Modules complete in this genome
- Valine/isoleucine biosynthesis, pyruvate => valine / 2-oxobutanoate => isoleucine (M00019)
- Ornithine biosynthesis, glutamate => ornithine (M00028)
- Citrate cycle, first carbon oxidation, oxaloacetate => 2-oxoglutarate (M00010)
- Citrate cycle, second carbon oxidation, 2-oxoglutarate => oxaloacetate (M00011)
- Leucine biosynthesis, 2-oxoisovalerate => 2-oxoisocaproate (M00432)
- Pyruvate oxidation, pyruvate => acetyl-CoA (M00307)
